1290428.3 (emmamglass/PATHGENN): Phenylpropanoid biosynthesis
Organism: Rickettsia prowazekii str. Breinl
3 reactions and 2 genes.
The model file names no subsystems; reactions are grouped by the subsystem or pathway that their identifiers have in BiGG, VMH, KEGG or MetaCyc, so a group may be only a fragment of its pathway.
Identifiers like rpr:RP706 are KEGG genes, often of other species, which seem to stand in for this genome's matching genes.

1. Beta-D-Glucosyl-2-Coumarinate Glucohydrolase, EC 3.2.1.21
   beta-D-Glucosyl-2-coumarinate + H2O <-> beta-D-Glucose + 2-Coumarinate  (cytosol)
   Genes: rpr:RP706

2. phenylacrylic acid decarboxylase, EC 4.1.1.-
   4-Coumarate + H+ -> 4-Vinylphenol + CO2  (cytosol)
   Genes: rpr:RP541

3. rxn02415, EC 4.1.1.-
   Caffeate + H+ -> 3,4-Dihydroxystyrene + CO2  (cytosol)
   Genes: rpr:RP541